One subsystem of Gut microbiome atlas model msp_0802, a genome-scale metabolic model of Bacteroidales bacterium H3 (metagenomic species pangenome msp_0802): 24 reactions.
The model file names no subsystems; reactions are grouped by the subsystem or pathway that their identifiers have in BiGG, VMH, KEGG or MetaCyc, so a group may be only a fragment of its pathway.

1. ATP:L-aspartate 4-phosphotransferase, EC 2.7.2.4
   ATP + L-Aspartate + H+ <-> ADP + 4-Phospho-L-aspartate  (cytosol)

2. L-Aspartate-4-semialdehyde:NADP+ oxidoreductase (phosphorylating), EC 1.2.1.11
   NADP + Phosphate + L-Aspartate4-semialdehyde <-> NADPH + 4-Phospho-L-aspartate  (cytosol)

3. L-O-Phosphoserine phosphohydrolase, EC 3.1.3.3
   H2O + phosphoserine -> Phosphate + L-Serine + H+  (cytosol)

4. L-serine ammonia-lyase, EC 4.2.1.13, 4.3.1.15, 4.3.1.17, 4.3.1.19
   L-Serine -> NH3 + Pyruvate  (cytosol)

5. L-Serine:glyoxylate aminotransferase, EC 2.6.1.45
   Glyoxalate + L-Serine <-> Glycine + Hydroxypyruvate  (cytosol)

6. 5,10-Methylenetetrahydrofolate:glycine hydroxymethyltransferase, EC 2.1.2.1
   H2O + Glycine + 5-10-Methylenetetrahydrofolate <-> L-Serine + Tetrahydrofolate  (cytosol)

7. L-Serine hydro-lyase (adding indoleglycerol-phosphate), EC 4.2.1.20
   L-Serine + Indoleglycerol phosphate -> H2O + L-Tryptophan + Glyceraldehyde3-phosphate  (cytosol)

8. L-Serine hydro-lyase (adding homocysteine), EC 4.2.1.22
   L-Serine + H2S -> H2O + L-Cysteine  (cytosol)

9. L-Cystathionine Lysteine-lyase (deaminating), EC 4.4.1.1
   H2O + Cystathionine <-> NH3 + L-Cysteine + 2-Oxobutyrate  (cytosol)

10. CDPdiacylglycerol:L-serine 3-O-phosphatidyltransferase, EC 2.7.8.8
   L-Serine + CDP-diacylglycerol -> CMP + H+ + ps_BS  (cytosol)

11. S-aminomethyldihydrolipoylprotein:(6S)-tetrahydrofolate, EC 2.1.2.10
   Tetrahydrofolate + S-Aminomethyldihydrolipoylprotein <-> NH3 + 5-10-Methylenetetrahydrofolate + Dihydrolipolprotein  (cytosol)

12. dihydrolipoylprotein:NAD+ oxidoreductase, EC 1.8.1.4
   NAD + Dihydrolipolprotein <-> NADH + H+ + Lipoylprotein  (cytosol)

13. glycine:lipoylprotein oxidoreductase (decarboxylating and, EC 1.4.4.2
   Glycine + H+ + Lipoylprotein -> CO2 + S-Aminomethyldihydrolipoylprotein  (cytosol)

14. D-Glycerate:NADP+ 2-oxidoreductase, EC 1.1.1.26, 1.1.1.29, 1.1.1.81
   NADH + H+ + Hydroxypyruvate -> NAD + Glycerate  (cytosol)

15. D-Glycerate:NADP+ 2-oxidoreductase, EC 1.1.1.79, 1.1.1.81
   NADPH + H+ + Hydroxypyruvate -> NADP + Glycerate  (cytosol)

16. Sarcosine:oxygen oxidoreductase (demethylating), EC 1.5.3.1
   H2O + O2 + Sarcosine -> H2O2 + Glycine + Formaldehyde  (cytosol)

17. O-Phospho-L-homoserine phospho-lyase (adding water), EC 4.2.3.1, 4.2.99.2
   H2O + O-Phospho-L-homoserine -> Phosphate + H+ + L-Threonine  (cytosol)

18. L-threonine ammonia-lyase, EC 4.3.1.19
   L-Threonine -> NH3 + 2-Oxobutyrate  (cytosol)

19. L-Homoserine:NAD+ oxidoreductase, EC 1.1.1.3
   NADH + H+ + L-Aspartate4-semialdehyde -> NAD + L-Homoserine  (cytosol)

20. L-Homoserine:NADP+ oxidoreductase, EC 1.1.1.3
   NADPH + H+ + L-Aspartate4-semialdehyde -> NADP + L-Homoserine  (cytosol)

21. 3-Phospho-D-glycerate:NAD+ 2-oxidoreductase, EC 1.1.1.95
   NADH + H+ + 3-Phosphonooxypyruvate -> NAD + 3-Phosphoglycerate  (cytosol)

22. 3-Phosphoserine:2-oxoglutarate aminotransferase, EC 2.6.1.52
   2-Oxoglutarate + phosphoserine <-> L-Glutamate + 3-Phosphonooxypyruvate  (cytosol)

23. L-2,4-diaminobutyrate:2-oxoglutarate 4-aminotransferase, EC 2.6.1.76
   L-Glutamate + L-Aspartate4-semialdehyde <-> 2-Oxoglutarate + L-2,4-Diaminobutyrate  (cytosol)

24. L-2,4-diaminobutanoate carboxy-lyase, EC 4.1.1.86
   H+ + L-2,4-Diaminobutyrate -> CO2 + 1,3-Propanediamine  (cytosol)

Subsystem: Glycine, serine and threonine metabolism